Model Exported from COBRA Toolbox (aitorres2/Analysis-of-Metabolic-Interactions-in-a-Synthetic-Consortium-Including-Butyrogenic-Gut-Microbes): Reactions with no subsystem (part 3 of 7)
Organism: Lacticaseibacillus paracasei
1105 reactions and 700 genes.

- Phosphate + Propanoyl-CoA → Coenzyme A + Propanoyl phosphate in the cytosol. Phosphate acetyltransferase (EC 2.3.1.222, 2.3.1.8), encoded by gnl_extdb_pgaptmp_000049.
- ADP + Propanoyl phosphate ⇌ ATP + Propionate (n-C3:0) in the cytosol. Propionate kinase (EC 2.7.2.15), encoded by gnl_extdb_pgaptmp_001616 or gnl_extdb_pgaptmp_002118.
- Propanoyl phosphate [extracellular space] ⇌ Propanoyl phosphate [cytosol]. Propanoyl phosphate transport (transport mechanism unknown - evidence from biolog data), no gene assigned.
- ATP [cytosol] + L-Cysteine [cytosol] + H2O [cytosol] → ADP [cytosol] + L-Cysteine [periplasm] + H+ [cytosol] + Phosphate [cytosol]. L-cysteine export via ABC system (cytoplasm to periplasm) (EC 3.6.3.21), encoded by gnl_extdb_pgaptmp_002136 or (gnl_extdb_pgaptmp_002136 and gnl_extdb_pgaptmp_002137).
- ATP [cytosol] + L-Cysteine [periplasm] + H2O [cytosol] → ADP [cytosol] + L-Cysteine [cytosol] + H+ [cytosol] + Phosphate [cytosol]. L-cysteine uptake via ABC system (periplasm) (EC 3.6.3.21), encoded by (gnl_extdb_pgaptmp_000631 and gnl_extdb_pgaptmp_001500) or (gnl_extdb_pgaptmp_000631 and gnl_extdb_pgaptmp_001500 and gnl_extdb_pgaptmp_001501).
- D-4'-Phosphopantothenate + CTP + L-Cysteine → N-((R)-4-Phosphopantothenoyl)-L-cysteine + CDP + H+ + Phosphate in the cytosol. Phosphopantothenate-cysteine ligase (EC 6.3.2.5), encoded by gnl_extdb_pgaptmp_001976.
- N-((R)-4-Phosphopantothenoyl)-L-cysteine + H+ → CO2 + Pantetheine 4'-phosphate in the cytosol. Phosphopantothenoylcysteine decarboxylase (EC 4.1.1.36), encoded by gnl_extdb_pgaptmp_001976.
- ATP + CMP ⇌ ADP + CDP in the cytosol. Cytidylate kinase (CMP) (EC 2.7.4.14, 2.7.4.25), encoded by gnl_extdb_pgaptmp_001316.
- ATP + CDP ⇌ ADP + CTP in the cytosol. Nucleoside-diphosphate kinase (ATP:CDP) (EC 2.7.4.6), encoded by gnl_extdb_pgaptmp_000340.
- D-4'-Phosphopantothenate + CTP + L-Cysteine → N-((R)-4-Phosphopantothenoyl)-L-cysteine + CMP + H+ + Diphosphate in the cytosol. Phosphopantothenate-cysteine ligase (EC 6.3.2.5), encoded by gnl_extdb_pgaptmp_001976.
- CTP + Reduced thioredoxin → DCTP + H2O + Oxidized thioredoxin in the cytosol. Ribonucleoside triphosphate reductase  CTP (EC 1.17.4.2), encoded by gnl_extdb_pgaptmp_000331 or gnl_extdb_pgaptmp_001827 or gnl_extdb_pgaptmp_001861.
- ATP + DCDP ⇌ ADP + DCTP in the cytosol. Nucleoside-diphosphate kinase (ATP:dCDP) (EC 2.7.4.6), encoded by gnl_extdb_pgaptmp_000340.
- DCTP + H2O → DCMP + H+ + Diphosphate in the cytosol. Nucleoside triphosphate pyrophosphorylase (dctp) (EC 3.6.1.12, 3.6.1.65, 3.6.1.9), encoded by gnl_extdb_pgaptmp_001375.
- ATP + DCMP ⇌ ADP + DCDP in the cytosol. Cytidylate kinase (dCMP) (EC 2.7.4.13, 2.7.4.14, 2.7.4.25), encoded by gnl_extdb_pgaptmp_001316.
- DCMP + H2O + H+ → DUMP + Ammonium in the cytosol. DCMP deaminase (EC 3.5.4.12), encoded by gnl_extdb_pgaptmp_001416.
- DUMP + H2O → Deoxyuridine + Phosphate in the cytosol. 5'-nucleotidase (dUMP) (EC 3.1.3.5, 3.1.3.89), encoded by gnl_extdb_pgaptmp_000283.
- ATP + Deoxyuridine → ADP + DUMP + H+ in the cytosol. Deoxyuridine kinase (ATP:Deoxyuridine) (EC 2.7.1.145, 2.7.1.21), encoded by gnl_extdb_pgaptmp_003007.
- DUMP + 5,10-Methylenetetrahydrofolate → 7,8-Dihydrofolate + DTMP in the cytosol. Thymidylate synthase (EC 2.1.1.45), encoded by gnl_extdb_pgaptmp_001325.
- ATP + DTMP ⇌ ADP + DTDP in the cytosol. DTMP kinase (EC 2.7.4.12, 2.7.4.13, 2.7.4.9), encoded by gnl_extdb_pgaptmp_002706.
- ATP + DTDP ⇌ ADP + DTTP in the cytosol. Nucleoside-diphosphate kinase (ATP:dTDP) (EC 2.7.4.6), encoded by gnl_extdb_pgaptmp_000340.
- DTTP + H2O → DTMP + H+ + Diphosphate in the cytosol. Nucleoside triphosphate pyrophosphorylase (dttp) (EC 3.6.1.19, 3.6.1.9), encoded by gnl_extdb_pgaptmp_000998 or gnl_extdb_pgaptmp_001375.
- DTMP + H2O → Phosphate + Thymidine in the cytosol. 5'-nucleotidase (dTMP) (EC 3.1.3.35, 3.1.3.5, 3.1.3.89), encoded by gnl_extdb_pgaptmp_000283 or gnl_extdb_pgaptmp_001298.
- ATP + Thymidine → ADP + DTMP + H+ in the cytosol. Thymidine kinase (ATP:thymidine) (EC 2.7.1.145, 2.7.1.21), encoded by gnl_extdb_pgaptmp_003007.
- Phosphate + Thymidine ⇌ 2-Deoxy-D-ribose 1-phosphate + Thymine in the cytosol. Thymidine phosphorylase (EC 2.4.2.2, 2.4.2.4), encoded by gnl_extdb_pgaptmp_001025.
- Deoxyguanosine + Phosphate ⇌ 2-Deoxy-D-ribose 1-phosphate + Guanine in the cytosol. Purine-nucleoside phosphorylase (Deoxyguanosine) (EC 2.4.2.1, 2.4.2.4), encoded by gnl_extdb_pgaptmp_000486 or gnl_extdb_pgaptmp_002788.
- Deoxyinosine + Phosphate ⇌ 2-Deoxy-D-ribose 1-phosphate + Hypoxanthine in the cytosol. Purine-nucleoside phosphorylase (Deoxyinosine) (EC 2.4.2.1, 2.4.2.4), encoded by gnl_extdb_pgaptmp_000486 or gnl_extdb_pgaptmp_002788.
- H+ [extracellular space] + Hypoxanthine [extracellular space] ⇌ H+ [cytosol] + Hypoxanthine [cytosol]. Hypoxanthine reversible transport via proton symport, encoded by gnl_extdb_pgaptmp_001601.
- Hypoxanthine + 5-Phospho-alpha-D-ribose 1-diphosphate → IMP + Diphosphate in the cytosol. Hypoxanthine phosphoribosyltransferase (Hypoxanthine) (EC 2.4.2.8), encoded by gnl_extdb_pgaptmp_000183.
- L-Aspartate + GTP + IMP → N6-(1,2-Dicarboxyethyl)-AMP + GDP + 2 H+ + Phosphate in the cytosol. Adenylosuccinate synthase (EC 6.3.4.4), encoded by gnl_extdb_pgaptmp_001818.
- H2O + IMP + Nicotinamide adenine dinucleotide → H+ + Nicotinamide adenine dinucleotide - reduced + Xanthosine 5'-phosphate in the cytosol. IMP dehydrogenase (EC 1.1.1.205), encoded by gnl_extdb_pgaptmp_000292 or gnl_extdb_pgaptmp_000828 or gnl_extdb_pgaptmp_002780.
- ATP + Ammonium + Xanthosine 5'-phosphate → AMP + GMP + 2 H+ + Diphosphate in the cytosol. GMP synthase (EC 6.3.5.2), encoded by gnl_extdb_pgaptmp_001004.
- ATP + GMP ⇌ ADP + GDP in the cytosol. Guanylate kinase (GMP:ATP) (EC 2.7.4.8), encoded by gnl_extdb_pgaptmp_001563 or gnl_extdb_pgaptmp_001974.
- DATP + GMP ⇌ DADP + GDP in the cytosol. Guanylate kinase  GMPdATP (EC 2.7.4.8), encoded by gnl_extdb_pgaptmp_001563 or gnl_extdb_pgaptmp_001974.
- DAMP + DATP ⇌ 2 DADP in the cytosol. Adenylate kinase (d form), encoded by gnl_extdb_pgaptmp_000752.
- ATP + DAMP ⇌ ADP + DADP in the cytosol. Deoxyadenylate kinase (EC 2.7.4.11, 2.7.4.13, 2.7.4.3), encoded by gnl_extdb_pgaptmp_000416 or gnl_extdb_pgaptmp_000752.
- ATP + DADP ⇌ ADP + DATP in the cytosol. Nucleoside-diphosphate kinase (ATP:dADP) (EC 2.7.4.6), encoded by gnl_extdb_pgaptmp_000340.
- DATP + H2O → DAMP + H+ + Diphosphate in the cytosol. Nucleoside triphosphate pyrophosphorylase (datp) (EC 3.6.1.19, 3.6.1.9), encoded by gnl_extdb_pgaptmp_001375.
- DAMP + H2O → Deoxyadenosine + Phosphate in the cytosol. 5'-nucleotidase (dAMP) (EC 3.1.3.5, 3.1.3.89), no gene assigned.
- Deoxyadenosine + H2O + H+ → Deoxyinosine + Ammonium in the cytosol. Deoxyadenosine deaminase (EC 3.5.4.4), encoded by gnl_extdb_pgaptmp_001024.
- ATP + Deoxyinosine → ADP + DIMP C10H12N4O7P + H+ in the cytosol. Deoxyinosine kinase, encoded by gnl_extdb_pgaptmp_002959.
- DIMP C10H12N4O7P + H2O → Deoxyinosine + Phosphate in the cytosol. 5'-nucleotidase (dIMP), no gene assigned.
- ATP + Deoxyadenosine → ADP + DAMP + H+ in the cytosol. Deoxyadenosine kinase (EC 2.7.1.145, 2.7.1.74, 2.7.1.76), encoded by gnl_extdb_pgaptmp_002959.
- GMP + 2 H+ + Nicotinamide adenine dinucleotide phosphate - reduced → IMP + Nicotinamide adenine dinucleotide phosphate + Ammonium in the cytosol. GMP reductase (EC 1.7.1.7), encoded by gnl_extdb_pgaptmp_000576.
- GMP + H2O → Guanosine + Phosphate in the cytosol. 5'-nucleotidase (GMP) (EC 3.1.3.5), encoded by gnl_extdb_pgaptmp_001298.
- Guanosine 3 phosphate + H2O ⇌ Guanosine + Phosphate in the cytosol. 3  nucleotidase  guanosine 3  phosphate (EC 3.1.3.6), encoded by gnl_extdb_pgaptmp_001298.
- Guanosine + Phosphate ⇌ Guanine + Alpha-D-Ribose 1-phosphate in the cytosol. Purine-nucleoside phosphorylase (Guanosine) (EC 2.4.2.1, 2.4.2.15), encoded by gnl_extdb_pgaptmp_000486 or gnl_extdb_pgaptmp_002788.
- Guanine + H2O + H+ → Ammonium + Xanthine in the cytosol. Guanine deaminase (EC 3.5.4.3), encoded by gnl_extdb_pgaptmp_003026.
- Phosphate + Xanthosine ⇌ Alpha-D-Ribose 1-phosphate + Xanthine in the cytosol. Purine-nucleoside phosphorylase (Xanthosine) (EC 2.4.2.-, 2.4.2.1), encoded by gnl_extdb_pgaptmp_000486 or gnl_extdb_pgaptmp_002788.
- Inosine + Phosphate ⇌ Hypoxanthine + Alpha-D-Ribose 1-phosphate in the cytosol. Purine-nucleoside phosphorylase (Inosine) (EC 2.4.2.1, 2.4.2.15), encoded by gnl_extdb_pgaptmp_000486 or gnl_extdb_pgaptmp_002788.
- Cytosine + Alpha-D-Ribose 1-phosphate ⇌ Cytidine + Phosphate in the cytosol. Pyrimidine-nucleoside phosphorylase (cytosine) (EC 2.4.2.2), encoded by gnl_extdb_pgaptmp_001025.
- 3 CMP + H2O ⇌ Cytidine + Phosphate in the cytosol. 3  nucleotidase  3  cMP (EC 3.1.3.6), encoded by gnl_extdb_pgaptmp_001298.
- Cytidine + H2O + H+ → Ammonium + Uridine in the cytosol. Cytidine deaminase (EC 3.5.4.5), encoded by gnl_extdb_pgaptmp_001443.
- H2O + Uridine → D-Ribose + Uracil in the cytosol. Uridine hydrolase (EC 3.2.2.3), encoded by gnl_extdb_pgaptmp_001741.
- ATP + D-Ribose → ADP + H+ + Alpha-D-Ribose 5-phosphate in the cytosol. Ribokinase (EC 2.7.1.15), encoded by gnl_extdb_pgaptmp_000438.
- Alpha-D-Ribose 5-phosphate + Uracil → H2O + Pseudouridine 5 phosphate C9H11N2O9P in the cytosol. Pseudouridylate synthase, no gene assigned.
- Alpha-D-Ribose 5-phosphate + Uracil ⇌ H2O + Pseudouridine 5 phosphate C9H11N2O9P in the cytosol. YUMP synthetase, encoded by gnl_extdb_pgaptmp_000600 and gnl_extdb_pgaptmp_001310 and gnl_extdb_pgaptmp_001878.
- Alpha-D-Ribose 5-phosphate ⇌ D-Ribulose 5-phosphate in the cytosol. Ribose-5-phosphate isomerase (EC 5.3.1.6), encoded by gnl_extdb_pgaptmp_001658 or gnl_extdb_pgaptmp_001659 or gnl_extdb_pgaptmp_001771 or gnl_extdb_pgaptmp_002762.
- Glyceraldehyde 3-phosphate + L-Glutamine + D-Ribulose 5-phosphate ⇌ L-Glutamate + 3 H2O + H+ + Phosphate + Pyridoxal 5'-phosphate in the cytosol. Pyridoxal 5-phosphate synthase (EC 4.3.3.6), no gene assigned.
- 5-Aminopentanoate + 2-Oxoglutarate ⇌ L-Glutamate + 5-Oxopentanoate in the cytosol. 5-aminopentanoate:2-oxoglutarate aminotransferase (EC 2.6.1.48), no gene assigned.
- 2-Oxoglutarate + L-Aspartate ⇌ L-Glutamate + Oxaloacetate in the cytosol. Aspartate transaminase (EC 2.6.1.1), encoded by gnl_extdb_pgaptmp_001420.
- ATP + Dihydropteroate + L-Glutamate → ADP + 7,8-Dihydrofolate + H+ + Phosphate in the cytosol. Dihydrofolate synthase (EC 6.3.2.12, 6.3.2.17), encoded by gnl_extdb_pgaptmp_001199.
- ATP + L-Glutamate + Ammonium → ADP + L-Glutamine + H+ + Phosphate in the cytosol. Glutamine synthetase (EC 6.3.1.2), encoded by gnl_extdb_pgaptmp_000681 or gnl_extdb_pgaptmp_001952.
- L-Aspartate + ATP + L-Glutamine + H2O → AMP + L-Asparagine + L-Glutamate + H+ + Diphosphate in the cytosol. Asparagine synthase (glutamine-hydrolysing) (EC 6.3.5.4), encoded by gnl_extdb_pgaptmp_002666.
- L-Asparagine + H2O → L-Aspartate + Ammonium in the cytosol. L-asparaginase (EC 3.5.1.1, 3.5.1.38, 3.5.5.4), encoded by gnl_extdb_pgaptmp_002700.
- L-Aspartate + Carbamoyl phosphate → N-Carbamoyl-L-aspartate + H+ + Phosphate in the cytosol. Aspartate carbamoyltransferase (EC 2.1.3.2), encoded by gnl_extdb_pgaptmp_001390.
- (S)-Dihydroorotate + H2O ⇌ N-Carbamoyl-L-aspartate + H+ in the cytosol. Dihydroorotase (EC 3.5.2.3), encoded by gnl_extdb_pgaptmp_001389 or gnl_extdb_pgaptmp_001794.
- L-Aspartate + ATP ⇌ 4-Phospho-L-aspartate + ADP in the cytosol. Aspartate kinase (EC 2.7.2.4), encoded by gnl_extdb_pgaptmp_001543 or gnl_extdb_pgaptmp_002172.
- L-Aspartate 4-semialdehyde + Nicotinamide adenine dinucleotide phosphate + Phosphate ⇌ 4-Phospho-L-aspartate + H+ + Nicotinamide adenine dinucleotide phosphate - reduced in the cytosol. Aspartate-semialdehyde dehydrogenase (EC 1.2.1.11), encoded by gnl_extdb_pgaptmp_001545.
- L-Aspartate → Fumarate + Ammonium in the cytosol. L-aspartase (EC 4.3.1.1), encoded by gnl_extdb_pgaptmp_002436.
- (S)-Dihydroorotate + Fumarate → Orotate + Succinate in the cytosol. Fumarate dependent DHORD (EC 1.3.98.1), encoded by gnl_extdb_pgaptmp_001872.
- Orotidine 5'-phosphate + Diphosphate ⇌ Orotate + 5-Phospho-alpha-D-ribose 1-diphosphate in the cytosol. Orotate phosphoribosyltransferase (EC 2.4.2.10), encoded by gnl_extdb_pgaptmp_001384.
- ATP + 5-Phospho-alpha-D-ribose 1-diphosphate → Diphosphate + 1-(5-Phosphoribosyl)-ATP in the cytosol. ATP phosphoribosyltransferase (EC 2.4.2.17), encoded by gnl_extdb_pgaptmp_001369.
- H2O + 1-(5-Phosphoribosyl)-ATP → H+ + Diphosphate + 1-(5-Phosphoribosyl)-AMP in the cytosol. Phosphoribosyl-ATP pyrophosphatase (EC 3.6.1.31), encoded by gnl_extdb_pgaptmp_001362 or gnl_extdb_pgaptmp_001363.
- H2O + 1-(5-Phosphoribosyl)-AMP → 1-(5-Phosphoribosyl)-5-[(5-phosphoribosylamino)methylideneamino]imidazole-4-carboxamide in the cytosol. Phosphoribosyl-AMP cyclohydrolase (EC 3.5.4.19), encoded by gnl_extdb_pgaptmp_001362 or gnl_extdb_pgaptmp_001363.
- 1-(5-Phosphoribosyl)-5-[(5-phosphoribosylamino)methylideneamino]imidazole-4-carboxamide ⇌ 5-[(5-phospho-1-deoxyribulos-1-ylamino)methylideneamino]-1-(5-phosphoribosyl)imidazole-4-carboxamide in the cytosol. 1-(5-phosphoribosyl)-5-[(5-phosphoribosylamino)methylideneamino)imidazole-4-carboxamide isomerase (EC 5.3.1.16), encoded by gnl_extdb_pgaptmp_001365.
- L-Glutamine + 5-[(5-phospho-1-deoxyribulos-1-ylamino)methylideneamino]-1-(5-phosphoribosyl)imidazole-4-carboxamide → 5-Amino-1-(5-Phospho-D-ribosyl)imidazole-4-carboxamide + D-erythro-1-(Imidazol-4-yl)glycerol 3-phosphate + L-Glutamate + H+ in the cytosol. Imidazole-glycerol-3-phosphate synthase (EC 2.4.2.-, 4.1.3.-), encoded by gnl_extdb_pgaptmp_001364 or gnl_extdb_pgaptmp_001366 or (gnl_extdb_pgaptmp_001364 and gnl_extdb_pgaptmp_001366).
- D-erythro-1-(Imidazol-4-yl)glycerol 3-phosphate → H2O + 3-(Imidazol-4-yl)-2-oxopropyl phosphate in the cytosol. Imidazoleglycerol-phosphate dehydratase (EC 4.2.1.19), encoded by gnl_extdb_pgaptmp_001367.
- L-Glutamate + 3-(Imidazol-4-yl)-2-oxopropyl phosphate ⇌ 2-Oxoglutarate + L-Histidinol phosphate in the cytosol. Histidinol phosphate transaminase (EC 2.6.1.9), encoded by gnl_extdb_pgaptmp_001361.
- (S)-2-Hydroxyglutarate + Nicotinamide adenine dinucleotide ⇌ 2-Oxoglutarate + H+ + Nicotinamide adenine dinucleotide - reduced in the cytosol. (S)-alpha-hydroxyglutarate dehydrogenase (EC 1.1.1.272, 1.1.1.399, 1.1.1.), encoded by gnl_extdb_pgaptmp_002618.
- 2-Oxoglutarate + Coenzyme A + Nicotinamide adenine dinucleotide → CO2 + Nicotinamide adenine dinucleotide - reduced + Succinyl-CoA in the cytosol. 2-Oxogluterate dehydrogenase (EC 1.2.1.52, 1.2.4.2, 1.8.1.4, 2.3.1.61), encoded by gnl_extdb_pgaptmp_001254.
- 3-Oxoadipate + Succinyl-CoA → 3-Oxoadipyl-CoA + Succinate in the cytosol. 3-oxoadipate CoA-transferase (EC 2.8.3.6), no gene assigned.
- Coenzyme A + 3-Oxoadipyl-CoA → Acetyl-CoA + Succinyl-CoA in the cytosol. 3-oxoadipyl-CoA thiolase (EC 2.3.1.16, 2.3.1.174), no gene assigned.
- Acetyl-CoA + Phosphate ⇌ Acetyl phosphate + Coenzyme A in the cytosol. Phosphotransacetylase (EC 2.3.1.8), encoded by gnl_extdb_pgaptmp_000049.
- Acetyl-CoA + L-Serine ⇌ O-Acetyl-L-serine + Coenzyme A in the cytosol. Serine O-acetyltransferase (EC 2.3.1.30), encoded by gnl_extdb_pgaptmp_003071.
- O-Acetyl-L-serine + Reduced thioredoxin + Thiosulfate → Acetate + L-Cysteine + H+ + Sulfite + Oxidized thioredoxin in the cytosol. Cysteine synthase  Thiosulfate (EC 2.5.1.47, 2.5.1.49, 4.2.99.8), encoded by gnl_extdb_pgaptmp_001725.
- D-4'-Phosphopantothenate + ATP + L-Cysteine → N-((R)-4-Phosphopantothenoyl)-L-cysteine + AMP + H+ + Diphosphate in the cytosol. 4'-Phosphopantothenate:L-cysteine ligase (EC 6.3.2.5, 6.3.2.-), encoded by gnl_extdb_pgaptmp_001976.
- L-Cysteine + O-Succinyl-L-homoserine → L-Cystathionine + H+ + Succinate in the cytosol. O-succinylhomoserine lyase (L-cysteine) (EC 2.5.1.48), encoded by gnl_extdb_pgaptmp_003070.
- L-Cystathionine + H2O → L-Homocysteine + Ammonium + Pyruvate in the cytosol. Cystathionine b-lyase (EC 4.4.1.8), encoded by gnl_extdb_pgaptmp_000464 or gnl_extdb_pgaptmp_000592 or gnl_extdb_pgaptmp_001502 or gnl_extdb_pgaptmp_001763 or gnl_extdb_pgaptmp_003070.
- S-Adenosyl-L-methionine + L-Homocysteine → S-Adenosyl-L-homocysteine + H+ + L-Methionine in the cytosol. Homocysteine S-methyltransferase (EC 2.1.1.10, 2.1.1.-), encoded by gnl_extdb_pgaptmp_001214.
- S-Adenosyl-L-homocysteine + H2O → Adenine + S-Ribosyl-L-homocysteine in the cytosol. S-adenosylhomocysteine nucleosidase (EC 3.2.2.9), encoded by gnl_extdb_pgaptmp_001235.
- S-Ribosyl-L-homocysteine → 4,5-dihydroxy-2,3-pentanedione + L-Homocysteine in the cytosol. S-ribosylhomocysteine cleavage enzyme (EC 4.4.1.21), encoded by gnl_extdb_pgaptmp_000324.
- 4,5-dihydroxy-2,3-pentanedione → (2R,4S)-2-methyl-2,4-dihydroxydihydrofuran-3-one in the cytosol. 4,5-dihydroxy-2,3-pentanedione cyclization (spontaneous), spontaneous (no gene).
- H2O + (2R,4S)-2-methyl-2,4-dihydroxydihydrofuran-3-one → (2R,4S)-2-methyl-2,3,3,4-tetrahydroxytetrahydrofuran in the cytosol. (2R,4S)-2-methyl-2,3,3,4-tetrahydroxytetrahydrofuran synthesis (spontaneous), spontaneous (no gene).
- 5-Methyltetrahydrofolate + L-Homocysteine → H+ + L-Methionine + 5,6,7,8-Tetrahydrofolate in the cytosol. Methionine synthase (EC 2.1.1.13), no gene assigned.
- H2O + L-Methionine → 2-Oxobutanoate + Methanethiol + Ammonium in the cytosol. Methionine g lyase (EC 4.4.1.11), encoded by gnl_extdb_pgaptmp_001949 or gnl_extdb_pgaptmp_003070.
- Hydrogen peroxide + L-Methionine → H2O + L-Methionine Sulfoxide in the cytosol. Methionine oxidation (spontaneous), spontaneous (no gene).
- L-Methionine Sulfoxide + Reduced thioredoxin → H2O + L-Methionine + Oxidized thioredoxin in the cytosol. L-methionine-S-oxide reductase (EC 1.8.4.13, 1.8.4.14, 1.8.4.11), encoded by gnl_extdb_pgaptmp_000503 or gnl_extdb_pgaptmp_001452 or gnl_extdb_pgaptmp_001890 or gnl_extdb_pgaptmp_002962.
- Hydrogen peroxide + L-Methionine → H2O + L-methionine-R-sulfoxide in the cytosol. Methionine oxidation 2 (spontaneous), spontaneous (no gene).
- L-methionine-R-sulfoxide + Reduced thioredoxin → H2O + L-Methionine + Oxidized thioredoxin in the cytosol. L-methionine-R-sulfoxide reductase (EC 1.8.4.14, 1.8.4.11, 1.8.4.13), encoded by gnl_extdb_pgaptmp_000503 or gnl_extdb_pgaptmp_001452 or gnl_extdb_pgaptmp_001890 or (gnl_extdb_pgaptmp_000503 and gnl_extdb_pgaptmp_001193) or (gnl_extdb_pgaptmp_001193 and gnl_extdb_pgaptmp_001890).
- Hydrogen peroxide + L-Methionine → H2O + L Methionine S oxide in the cytosol. L methionine S oxide reductase  H2O2, encoded by gnl_extdb_pgaptmp_001331.
- L Methionine S oxide + Reduced thioredoxin → H2O + L-Methionine + Oxidized thioredoxin in the cytosol. L methionine S oxide reductase  trdrd (EC 1.8.4.13, 1.8.4.14, 1.8.4.11), encoded by gnl_extdb_pgaptmp_001331 or gnl_extdb_pgaptmp_001452.
- H+ + Nicotinamide adenine dinucleotide phosphate - reduced + Oxidized thioredoxin → Nicotinamide adenine dinucleotide phosphate + Reduced thioredoxin in the cytosol. Thioredoxin reductase (NADPH) (EC 1.6.4.5, 1.8.1.9), encoded by gnl_extdb_pgaptmp_000269 or gnl_extdb_pgaptmp_000302 or gnl_extdb_pgaptmp_000503 or gnl_extdb_pgaptmp_000539 or gnl_extdb_pgaptmp_001402 or gnl_extdb_pgaptmp_001890.
- L methionine R oxide + Reduced thioredoxin → H2O + L-Methionine + Oxidized thioredoxin in the cytosol. L methionine R oxide reductase  trdrd, no gene assigned.
- 3'-Phosphoadenylyl sulfate + Reduced thioredoxin → 2 H+ + Adenosine 3',5'-bisphosphate + Sulfite + Oxidized thioredoxin in the cytosol. Phosphoadenylyl-sulfate reductase (thioredoxin) (EC 1.8.4.8), encoded by gnl_extdb_pgaptmp_000503 or gnl_extdb_pgaptmp_001890.
- Mercaptopyruvate + Sulfite → Pyruvate + Thiosulfate in the cytosol. 3-Mercaptopyruvate:Cyanide Sulfurtransferase, no gene assigned.
- H+ + 2 Pyruvate → (S)-2-Acetolactate + CO2 in the cytosol. Acetolactate synthase (EC 2.2.1.6), encoded by gnl_extdb_pgaptmp_002148.
- (S)-2-Acetolactate + H+ → R Acetoin + CO2 in the cytosol. Acetolactate decarboxylase (EC 4.1.1.5), encoded by gnl_extdb_pgaptmp_002147.
- R Acetoin + Nicotinamide adenine dinucleotide → Diacetyl + H+ + Nicotinamide adenine dinucleotide - reduced in the cytosol. Acetoin dehydrogenase (EC 1.1.1.303), no gene assigned.
- R R 2 3 Butanediol + Nicotinamide adenine dinucleotide ⇌ R Acetoin + H+ + Nicotinamide adenine dinucleotide - reduced in the cytosol. R R  butanediol dehydrogenase (EC 1.1.1.4), encoded by gnl_extdb_pgaptmp_001770.
- Nicotinamide adenine dinucleotide phosphate + (R)-2,3-Dihydroxy-3-methylbutanoate ⇌ (S)-2-Acetolactate + H+ + Nicotinamide adenine dinucleotide phosphate - reduced in the cytosol. Ketol-acid reductoisomerase (2,3-dihydroxy-3-methylbutanoate) (EC 1.1.1.383, 1.1.1.86), no gene assigned.
- 4 Hydroxy 2 oxoglutarate ⇌ Glyoxylate + Pyruvate in the cytosol. 2-dehydro-3-deoxy-phosphogluconate aldolase (EC 4.1.3.16, 4.1.3.42), encoded by gnl_extdb_pgaptmp_002919 or (gnl_extdb_pgaptmp_002161 and gnl_extdb_pgaptmp_002168).
- Glyoxylate + H+ + Nicotinamide adenine dinucleotide - reduced → Glycolate + Nicotinamide adenine dinucleotide in the cytosol. Glycolate dehydrogenase (NAD) (EC 1.1.1.26, 1.1.1.29, 1.1.1.79), encoded by gnl_extdb_pgaptmp_002443.
- Glycolate + O2 → Glyoxylate + Hydrogen peroxide in the cytosol. Glycolate oxidase (EC 1.1.3.15), encoded by gnl_extdb_pgaptmp_002757.
- Glycolate + Ubiquinone-8 → Glyoxylate + Ubiquinol-8 in the cytosol. Glycolate oxidase, encoded by gnl_extdb_pgaptmp_002757 or gnl_extdb_pgaptmp_002784.
- Glycolate + Menaquinone 8 → Glyoxylate + Menaquinol 8 in the cytosol. Glycolate oxidase, encoded by gnl_extdb_pgaptmp_002757 or gnl_extdb_pgaptmp_002784.
- 2 H+ [cytosol] + Menaquinol 8 [cytosol] + 0.5 O2 [cytosol] → H2O [cytosol] + 2 H+ [periplasm] + Menaquinone 8 [cytosol]. Cytochrome oxidase bd (menaquinol-8: 2 protons) (periplasm), encoded by gnl_extdb_pgaptmp_002137.
- (S)-Dihydroorotate + Menaquinone 8 → Menaquinol 8 + Orotate in the cytosol. Dihydroorotic acid (menaquinone-8), encoded by gnl_extdb_pgaptmp_000175.
- L-Lactate + Menaquinone 8 → Menaquinol 8 + Pyruvate in the cytosol. L-Lactate dehydrogenase (menaquinone) (EC 1.1.2.3), encoded by gnl_extdb_pgaptmp_002558 and gnl_extdb_pgaptmp_002559 and gnl_extdb_pgaptmp_002560.
- L-Aspartate 4-semialdehyde + Pyruvate → 2,3-Dihydrodipicolinate + 2 H2O + H+ in the cytosol. Dihydrodipicolinate synthase, encoded by gnl_extdb_pgaptmp_001539 or gnl_extdb_pgaptmp_001799.
- 2,3-Dihydrodipicolinate + H+ + Nicotinamide adenine dinucleotide phosphate - reduced → Nicotinamide adenine dinucleotide phosphate + 2,3,4,5-Tetrahydrodipicolinate in the cytosol. Dihydrodipicolinate reductase (NADPH) (EC 1.3.1.26), encoded by gnl_extdb_pgaptmp_001538.
- D-Lactate + Nicotinamide adenine dinucleotide ⇌ H+ + Nicotinamide adenine dinucleotide - reduced + Pyruvate in the cytosol. D-lactate dehydrogenase (EC 1.1.1.28), encoded by gnl_extdb_pgaptmp_001595 or gnl_extdb_pgaptmp_002661.
- L-Lactate + Nicotinamide adenine dinucleotide ⇌ H+ + Nicotinamide adenine dinucleotide - reduced + Pyruvate in the cytosol. L-lactate dehydrogenase (EC 1.1.1.27), encoded by gnl_extdb_pgaptmp_000191 or gnl_extdb_pgaptmp_001094 or gnl_extdb_pgaptmp_001474.
- ATP + Bicarbonate + Pyruvate → ADP + H+ + Oxaloacetate + Phosphate in the cytosol. Pyruvate carboxylase (EC 6.4.1.1), encoded by gnl_extdb_pgaptmp_001260 or gnl_extdb_pgaptmp_002161.
- L-Malate + Nicotinamide adenine dinucleotide ⇌ H+ + Nicotinamide adenine dinucleotide - reduced + Oxaloacetate in the cytosol. Malate dehydrogenase (EC 1.1.1.299, 1.1.1.37), encoded by gnl_extdb_pgaptmp_001094 or gnl_extdb_pgaptmp_002618.
- H+ + Oxaloacetate → CO2 + Pyruvate in the cytosol. Oxaloacetate decarboxylase (EC 1.1.1.38, 1.1.1.40, 4.1.1.3, 4.1.1.-), encoded by gnl_extdb_pgaptmp_002168 or gnl_extdb_pgaptmp_002439 or (gnl_extdb_pgaptmp_002161 and gnl_extdb_pgaptmp_002168).
- Coenzyme A + Nicotinamide adenine dinucleotide + Pyruvate → Acetyl-CoA + CO2 + Nicotinamide adenine dinucleotide - reduced in the cytosol. Pyruvate dehydrogenase (EC 1.2.1.51, 1.2.4.1, 1.8.1.4, 2.3.1.12, 1.2.1.-), encoded by gnl_extdb_pgaptmp_001253 or (gnl_extdb_pgaptmp_001251 and gnl_extdb_pgaptmp_001252 and gnl_extdb_pgaptmp_001253 and gnl_extdb_pgaptmp_001254).
- 3-Methyl-2-oxobutanoate + Acetyl-CoA + H2O → Coenzyme A + H+ + 3-Carboxy-3-hydroxy-4-methylpentanoate in the cytosol. 2-isopropylmalate synthase (EC 2.3.3.13), no gene assigned.
- H2O + 2-Isopropylmaleate ⇌ 3-Carboxy-3-hydroxy-4-methylpentanoate in the cytosol. 2-isopropylmalate hydratase (EC 4.2.1.33), no gene assigned.
- Coenzyme A + Pyruvate → Acetyl-CoA + Formate in the cytosol. Pyruvate formate lyase (EC 2.3.1.54), encoded by gnl_extdb_pgaptmp_001347 or gnl_extdb_pgaptmp_001348.
- ATP + Phosphate + Pyruvate → AMP + H+ + Phosphoenolpyruvate + Diphosphate in the cytosol. Pyruvate,phosphate dikinase. (EC 2.7.9.1), encoded by gnl_extdb_pgaptmp_002779.
- N-Acetyl-D-glucosamine [extracellular space] + Phosphoenolpyruvate [cytosol] → N-Acetyl-D-glucosamine 6-phosphate [cytosol] + Pyruvate [cytosol]. N-Acetyl-D-glucosamine transport via PEP:Pyr PTS, encoded by gnl_extdb_pgaptmp_000415 or gnl_extdb_pgaptmp_001845 or (gnl_extdb_pgaptmp_001844 and gnl_extdb_pgaptmp_001845).
- N-Acetyl-D-mannosamine 6-phosphate ⇌ N-Acetyl-D-glucosamine 6-phosphate in the cytosol. N-acetylmannosamine 6-phosphate epimerase (EC 5.1.3.9), no gene assigned.
- 3-Methyl-2-oxobutanoate + L-Alanine ⇌ Pyruvate + L-Valine in the cytosol. Valine-pyruvate aminotransferase (EC 2.6.1.66), encoded by gnl_extdb_pgaptmp_001134.
- 2-Oxoglutarate + L-Alanine ⇌ L-Glutamate + Pyruvate in the cytosol. L-alanine transaminase (EC 2.6.1.2), no gene assigned.
- ATP + L-Glutamate → ADP + L-Glutamate 5-phosphate in the cytosol. Glutamate 5-kinase (EC 2.7.2.11), encoded by gnl_extdb_pgaptmp_002796.
- L-Glutamate 5-phosphate + H+ + Nicotinamide adenine dinucleotide phosphate - reduced → L-Glutamate 5-semialdehyde + Nicotinamide adenine dinucleotide phosphate + Phosphate in the cytosol. Glutamate-5-semialdehyde dehydrogenase (EC 1.2.1.41), encoded by gnl_extdb_pgaptmp_002795.
- L-Glutamate 5-semialdehyde → 1-Pyrroline-5-carboxylate + H2O + H+ in the cytosol. L-glutamate 5-semialdehyde dehydratase (spontaneous), spontaneous (no gene).
- 1-Pyrroline-5-carboxylate + 2 H+ + Nicotinamide adenine dinucleotide phosphate - reduced → Nicotinamide adenine dinucleotide phosphate + L-Proline in the cytosol. Pyrroline-5-carboxylate reductase (EC 1.5.1.2), encoded by gnl_extdb_pgaptmp_001067.
- L-Glutamate + H2O + Nicotinamide adenine dinucleotide phosphate ⇌ 2-Oxoglutarate + H+ + Nicotinamide adenine dinucleotide phosphate - reduced + Ammonium in the cytosol. Glutamate dehydrogenase (NADP) (EC 1.4.1.13, 1.4.1.3, 1.4.1.4), encoded by gnl_extdb_pgaptmp_001473.
- 2-Oxoglutarate [extracellular space] + H+ [extracellular space] ⇌ 2-Oxoglutarate [cytosol] + H+ [cytosol]. 2 oxoglutarate reversible transport via symport, encoded by gnl_extdb_pgaptmp_000635.
- 1,5-Diaminopentane + 2-Oxoglutarate → L-Glutamate + H2O + H+ + Piperideine in the cytosol. Cadaverine aminotranferase, no gene assigned.
- D-Glutamate ⇌ L-Glutamate in the cytosol. Glutamate racemase (EC 5.1.1.3), encoded by gnl_extdb_pgaptmp_000295.
- ATP + L-Glutamate + TRNA (Glu) → AMP + L-Glutamyl-tRNA(Glu) + Diphosphate in the cytosol. Glutamyl-tRNA synthetase (EC 6.1.1.17, 6.1.1.24, 6.1.1.-), encoded by gnl_extdb_pgaptmp_002760.
- L-Glutamyl-tRNA(Glu) + H+ + Nicotinamide adenine dinucleotide phosphate - reduced → L-Glutamate 1-semialdehyde + Nicotinamide adenine dinucleotide phosphate + TRNA (Glu) in the cytosol. Glutamyl-tRNA reductase (EC 1.2.1.70), no gene assigned.
- L-Glutamate 1-semialdehyde ⇌ 5-Amino-4-oxopentanoate in the cytosol. Glutamate-1-semialdehyde aminotransferase (EC 5.4.3.8), no gene assigned.
- 2 5-Amino-4-oxopentanoate → 2 H2O + H+ + Porphobilinogen in the cytosol. Porphobilinogen synthase (EC 4.2.1.24), no gene assigned.
- H2O + 4 Porphobilinogen → Hydroxymethylbilane + 4 Ammonium in the cytosol. Hydroxymethylbilane synthase (EC 2.5.1.61, 4.3.1.8), no gene assigned.
- Hydroxymethylbilane → H2O + Uroporphyrinogen III in the cytosol. Uroporphyrinogen-III synthase (EC 4.2.1.75), no gene assigned.
- 4 H+ + Uroporphyrinogen III → 4 CO2 + Coproporphyrinogen III in the cytosol. Uroporphyrinogen decarboxylase (uroporphyrinogen III) (EC 4.1.1.37), no gene assigned.
- Coproporphyrinogen III + 2 H+ + O2 → 2 CO2 + 2 H2O + Protoporphyrinogen IX in the cytosol. Coproporphyrinogen oxidase (O2 required) (EC 1.3.3.3), encoded by gnl_extdb_pgaptmp_002036.
- 1.5 O2 + Protoporphyrinogen IX → 3 H2O + Protoporphyrin in the cytosol. Protoporphyrinogen oxidase (aerobic) (EC 1.3.3.4), encoded by gnl_extdb_pgaptmp_003005.
- Fe2+ + Protoporphyrin → 2 H+ + Protoheme C34H30FeN4O4 in the cytosol. Ferrochelatase (EC 4.99.1.1), encoded by gnl_extdb_pgaptmp_001686 or gnl_extdb_pgaptmp_002320.
- ATP [cytosol] + H2O [cytosol] + Protoheme C34H30FeN4O4 [cytosol] → ADP [cytosol] + H+ [cytosol] + Protoheme [periplasm] + Phosphate [cytosol]. Protoheme transport via ABC system (periplasm) (EC 3.6.3.41), encoded by gnl_extdb_pgaptmp_000427 or gnl_extdb_pgaptmp_001671.
- Protoheme [periplasm] → Protoheme C34H30FeN4O4 [extracellular space]. Protoheme transport irreversible out via diffusion (periplasm to extracellular), no gene assigned.
- ATP [cytosol] + H2O [cytosol] + Protoheme C34H30FeN4O4 [extracellular space] → ADP [cytosol] + H+ [cytosol] + Protoheme C34H30FeN4O4 [cytosol] + Phosphate [cytosol]. Heme transport via ABC system (EC 3.6.3.41), encoded by gnl_extdb_pgaptmp_000427.
- Protoheme C34H30FeN4O4 [extracellular space] ⇌ Protoheme C34H30FeN4O4 [cytosol]. Heme transport, no gene assigned.
- 2-Oxoglutarate + L-Phenylalanine ⇌ L-Glutamate + Phenylpyruvate in the cytosol. Phenylalanine transaminase (EC 2.6.1.1, 2.6.1.5, 2.6.1.57, 2.6.1.9, 2.6.1.42, 2.6.1.58), encoded by gnl_extdb_pgaptmp_001361.
- 3-Phosphohydroxypyruvate + L-Glutamate → 2-Oxoglutarate + O-Phospho-L-serine in the cytosol. Phosphoserine transaminase (EC 2.6.1.52), no gene assigned.
- 2-Oxoglutarate + L erythro 4 Hydroxyglutamate → 4 Hydroxy 2 oxoglutarate + L-Glutamate in the cytosol. L erythro 4 Hydroxyglutamate2 oxoglutarate aminotransferase (EC 2.6.1.23), no gene assigned.
- 2-Oxoglutarate + L-Tryptophan ⇌ L-Glutamate + Indolepyruvate in the cytosol. Tryptophan transaminase (EC 2.6.1.27), encoded by gnl_extdb_pgaptmp_002577.
- 2-Oxoglutarate + L-Tyrosine ⇌ 3-(4-Hydroxyphenyl)pyruvate + L-Glutamate in the cytosol. Tyrosine transaminase (EC 2.6.1.1, 2.6.1.5, 2.6.1.57, 2.6.1.9), encoded by gnl_extdb_pgaptmp_001361.
- 2-Oxoglutarate + L-Glutamine + H+ + Nicotinamide adenine dinucleotide phosphate - reduced → 2 L-Glutamate + Nicotinamide adenine dinucleotide phosphate in the cytosol. Glutamate synthase (NADPH) (EC 1.4.1.13), encoded by gnl_extdb_pgaptmp_000195 and gnl_extdb_pgaptmp_000196.
- Isocitrate + Nicotinamide adenine dinucleotide phosphate ⇌ 2-Oxoglutarate + CO2 + Nicotinamide adenine dinucleotide phosphate - reduced in the cytosol. Isocitrate dehydrogenase (NADP) (EC 1.1.1.42), no gene assigned.
- 2-Oxoglutarate + H+ → CO2 + Succinic semialdehyde in the cytosol. 2 oxoglutarate decarboxylase (EC 4.1.1.71), encoded by gnl_extdb_pgaptmp_002549.
- H2O + Nicotinamide adenine dinucleotide + Succinic semialdehyde → 2 H+ + Nicotinamide adenine dinucleotide - reduced + Succinate in the cytosol. Succinate-semialdehyde dehydrogenase (NAD) (EC 1.2.1.16, 1.2.1.24), encoded by gnl_extdb_pgaptmp_002726.
- Citrate [periplasm] + Succinate [cytosol] → Citrate [cytosol] + Succinate [periplasm]. Citrate transport via succinate antiport (periplasm), no gene assigned.
- Citrate → Acetate + Oxaloacetate in the cytosol. Citrate lyase (EC 4.1.3.6), encoded by gnl_extdb_pgaptmp_002162 or gnl_extdb_pgaptmp_002163 or gnl_extdb_pgaptmp_002164 or gnl_extdb_pgaptmp_002165 or (gnl_extdb_pgaptmp_002163 and gnl_extdb_pgaptmp_002164) or (gnl_extdb_pgaptmp_002163 and gnl_extdb_pgaptmp_002165) or (gnl_extdb_pgaptmp_002164 and gnl_extdb_pgaptmp_002165) or (gnl_extdb_pgaptmp_002163 and gnl_extdb_pgaptmp_002164 and gnl_extdb_pgaptmp_002165).
- Citrate [extracellular space] + H+ [extracellular space] ⇌ Citrate [cytosol] + H+ [cytosol]. Citrate reversible transport via symport, encoded by gnl_extdb_pgaptmp_002171.
- Fumarate [periplasm] + Succinate [cytosol] ⇌ Fumarate [cytosol] + Succinate [periplasm]. Succinate:fumarate antiporter (periplasm), encoded by gnl_extdb_pgaptmp_001742.
- Fumarate + H2O ⇌ L-Malate in the cytosol. Fumarase (EC 4.2.1.2), encoded by gnl_extdb_pgaptmp_000892.
- L-Malate + Nicotinamide adenine dinucleotide → CO2 + Nicotinamide adenine dinucleotide - reduced + Pyruvate in the cytosol. Malic enzyme (NAD) (EC 1.1.1.38, 1.1.1.39), encoded by gnl_extdb_pgaptmp_002439.
- L-Malate + Nicotinamide adenine dinucleotide phosphate → CO2 + Nicotinamide adenine dinucleotide phosphate - reduced + Pyruvate in the cytosol. Malic enzyme (NADP) (EC 1.1.1.40), encoded by gnl_extdb_pgaptmp_002439.
- Hydrogen sulfide + O-Succinyl-L-homoserine ⇌ H+ + L-Homocysteine + Succinate in the cytosol. O-succinylhomoserine lyase (H2S) (EC 2.5.1.-, 2.5.1.48), encoded by gnl_extdb_pgaptmp_003070.
- L-Homocysteine + 5 Methyltetrahydropteroyltri L glutamate C25H36N8O12 → Tetrahydropteroyltri L glutamate C24H34N8O12 + L-Methionine in the cytosol. 5 methyltetrahydropteroyltriglutamate homocysteine S methyltransferase (EC 2.1.1.14), encoded by gnl_extdb_pgaptmp_001483.
- H2O + Nicotinamide adenine dinucleotide phosphate + Succinic semialdehyde → 2 H+ + Nicotinamide adenine dinucleotide phosphate - reduced + Succinate in the cytosol. Succinate-semialdehyde dehydrogenase (NADP) (EC 1.2.1.16, 1.2.1.79), encoded by gnl_extdb_pgaptmp_002726.
- 2-Oxoglutarate + H+ + Isochorismate → 2-succinyl-5-enolpyruvyl-6-hydroxy-3-cyclohexene-1-carboxylate + CO2 in the cytosol. 2-succinyl-5-enolpyruvyl-6-hydroxy-3-cyclohexene-1-carboxylate synthase (EC 2.2.1.9), encoded by gnl_extdb_pgaptmp_002549.
- 2-succinyl-5-enolpyruvyl-6-hydroxy-3-cyclohexene-1-carboxylate → 2-Succinyl-6-hydroxy-2,4-cyclohexadiene-1-carboxylate + Pyruvate in the cytosol. 2-succinyl-6-hydroxy-2,4-cyclohexadiene 1-carboxylate synthase (EC 4.2.99.20), encoded by gnl_extdb_pgaptmp_002549.
- 2 H2O + Nicotinamide adenine dinucleotide + Piperideine → 5-Aminopentanoate + H+ + Nicotinamide adenine dinucleotide - reduced in the cytosol. Piperideine dehydrogenase (EC 1.5.1.-), no gene assigned.